AGORA2 Enterococcus faecium 1231501: Pyrimidine catabolism
Organism: Enterococcus faecium 1231501
13 reactions and 14 genes.

1. ATP:2-deoxy-5-hydroxymethylcytidine-5-diphosphate phosphotransferase
   2-Deoxy-5-hydroxymethylcytidine-5-diphosphate + ATP <=> 2-Deoxy-5-hydroxymethylcytidine-5-triphosphate + ADP  (cytosol)
   Genes: WP_002293327.1

2. dCMP deaminase irreversible
   dCMP + H2O + H+ => dUMP + Ammonium  (cytosol)
   Genes: EFRG_RS11010

3. dCTP aminohydrolase (dUMP-forming)
   dCTP + 2 H2O => dUMP + Ammonium + Diphosphate  (cytosol)
   Genes: EFRG_RS15305 or WP_002298572.1

4. Deoxycytidine Deaminase, EC 3.5.4.5
   Deoxycytidine + H2O + H+ => Deoxyuridine + Ammonium  (cytosol)
   Genes: (EFRG_RS15305 or WP_002298572.1) or EFRG_RS13095

5. NAD dependent dihydoorotic acid dehydrogenase
   (S)-dihydroorotate + NAD+ => H+ + NADH + Orotate  (cytosol)
   Genes: 565658.4.776_11.peg or 565658.4.777_10.peg

6. Dihydropyrimidinase (5, 6-Dihydrouracil), EC 3.5.2.2
   5,6-dihydrouracil + H2O => N-carbamoyl-beta-alaninate + H+  (cytosol)
   Genes: EFRG_RS13450

7. DUTP Diphosphatase, EC 3.6.1.-, 3.6.1.23, 3.6.1.9
   dUTP + H2O => dUMP + H+ + Diphosphate  (cytosol)
   Genes: EFRG_RS17475 or (WP_002298973.1 or EFRG_RS10975)

8. 5, 6-Dihydrouracil:NAD+ Oxidoreductase, EC 1.3.1.1
   5,6-dihydrouracil + NAD+ => H+ + NADH + uracil  (cytosol)
   Genes: EFRG_RS09465

9. Pyrimidine-Nucleoside Phosphorylase (Uracil), EC 2.4.2.2, 2.4.2.3
   phosphate + Uridine <=> alpha-D-Ribose 1-phosphate + uracil  (cytosol)
   Genes: WP_002298573.1 or EFRG_RS15295

10. pyrimidine nucleoside phosphorylase cytosine, EC 2.4.2.2
   cytosine + alpha-D-Ribose 1-phosphate <=> Cytidine + phosphate  (cytosol)
   Genes: EFRG_RS15295 or WP_002298573.1

11. Cytidine Deaminase, EC 3.5.4.5
   Cytidine + H2O + H+ => Ammonium + Uridine  (cytosol)
   Genes: (WP_002298572.1 or EFRG_RS15305) or EFRG_RS13095

12. 5, 6-Dihydrothymine:NAD+ Oxidoreductase, EC 1.3.1.1
   H+ + NADH + Thymine => 5,6-dihydrothymine + NAD+  (cytosol)
   Genes: EFRG_RS09465

13. Dihydropyrimidinase (Dihydrothymine), EC 3.5.2.2
   5,6-dihydrothymine + H2O => 3-Ureidoisobutyrate + H+  (cytosol)
   Genes: EFRG_RS13450

Genes: WP_002293327.1, WP_002298572.1, EFRG_RS15305, EFRG_RS13095, EFRG_RS11010, 565658.4.776_11.peg, 565658.4.777_10.peg, EFRG_RS13450, EFRG_RS17475, WP_002298973.1, EFRG_RS10975, EFRG_RS15295, WP_002298573.1, EFRG_RS09465